# Phosphatidylcholine:ceramide cholinephosphotransferase 2 (gene SGMS2, UniProt Q8NHU3, HMDBP00770, locus 4q25); also called Sphingomyelin synthase 2 (part 6 of 12)

Organism: Homo sapiens

## Associated metabolites
PC(20:0/20:5(7Z,9Z,11E,13E,17Z)-3OH(5,6,15)); PC(20:0/22:5(4Z,7Z,10Z,13Z,19Z)-O(16,17)); PC(20:0/22:6(4Z,7Z,10Z,12E,16Z,19Z)-OH(14)); PC(20:0/22:6(4Z,7Z,10Z,13E,15E,19Z)-OH(17)); PC(20:0/22:6(4Z,7Z,11E,13Z,15E,19Z)-2OH(10S,17)); PC(20:0/22:6(4Z,8Z,10Z,13Z,16Z,19Z)-OH(7)); PC(20:0/22:6(5Z,7Z,10Z,13Z,16Z,19Z)-OH(4)); PC(20:0/22:6(5Z,8E,10Z,13Z,15E,19Z)-2OH(7S, 17S)); PC(20:0/5-iso PGF2VI); PC(20:0/6 keto-PGF1alpha); PC(20:0/LTE4); PC(20:0/PGD1); PC(20:0/PGD2); PC(20:0/PGE1); PC(20:0/PGE2); PC(20:0/PGF1alpha); PC(20:0/PGF2alpha); PC(20:0/PGJ2); PC(20:0/TXB2); PC(20:1(11Z)/18:1(12Z)-2OH(9,10)); PC(20:1(11Z)/18:1(12Z)-O(9S,10R)); PC(20:1(11Z)/18:1(9Z)-O(12,13)); PC(20:1(11Z)/18:2(10E,12Z)+=O(9)); PC(20:1(11Z)/18:2(9Z,11E)+=O(13)); PC(20:1(11Z)/18:3(10,12,15)-OH(9)); PC(20:1(11Z)/18:3(9,11,15)-OH(13)); PC(20:1(11Z)/20:3(5Z,11Z,14Z)-O(8,9)); PC(20:1(11Z)/20:3(5Z,8Z,11Z)-O(14R,15S)); PC(20:1(11Z)/20:3(5Z,8Z,14Z)-O(11S,12R)); PC(20:1(11Z)/20:3(6,8,11)-OH(5)); PC(20:1(11Z)/20:3(8Z,11Z,14Z)-2OH(5,6)); PC(20:1(11Z)/20:3(8Z,11Z,14Z)-O(5,6)); PC(20:1(11Z)/20:4(5E,8Z,12Z,14Z)-OH(11R)); PC(20:1(11Z)/20:4(5Z,7E,11Z,14Z)-OH(9)); PC(20:1(11Z)/20:4(5Z,8Z,10E,14Z)-OH(12S)); PC(20:1(11Z)/20:4(5Z,8Z,11Z,13E)+=O(15)); PC(20:1(11Z)/20:4(5Z,8Z,11Z,13E)-OH(15S)); PC(20:1(11Z)/20:4(5Z,8Z,11Z,14Z)-OH(16R)); PC(20:1(11Z)/20:4(5Z,8Z,11Z,14Z)-OH(17)); PC(20:1(11Z)/20:4(5Z,8Z,11Z,14Z)-OH(18R)); PC(20:1(11Z)/20:4(5Z,8Z,11Z,14Z)-OH(19S)); PC(20:1(11Z)/20:4(5Z,8Z,11Z,14Z)-OH(20)); PC(20:1(11Z)/20:4(6E,8Z,11Z,13E)-2OH(5S,15S)); PC(20:1(11Z)/20:4(6E,8Z,11Z,14Z)+=O(5)); PC(20:1(11Z)/20:4(6E,8Z,11Z,14Z)-OH(5S)); PC(20:1(11Z)/20:4(6Z,8E,10E,14Z)-2OH(5S,12R)); PC(20:1(11Z)/20:4(7E,9E,11Z,13E)-3OH(5S,6R,15S)); PC(20:1(11Z)/20:4(8Z,11Z,14Z,17Z)-2OH(5S,6R)); PC(20:1(11Z)/20:5(5Z,8Z,10E,14Z,17Z)-OH(12)); PC(20:1(11Z)/20:5(5Z,8Z,11Z,14Z,16E)-OH(18)); PC(20:1(11Z)/20:5(5Z,8Z,11Z,14Z,16E)-OH(18R)); PC(20:1(11Z)/20:5(6E,8Z,11Z,14Z,17Z)-OH(5)); PC(20:1(11Z)/20:5(7Z,9Z,11E,13E,17Z)-3OH(5,6,15)); PC(20:1(11Z)/22:5(4Z,7Z,10Z,13Z,19Z)-O(16,17)); PC(20:1(11Z)/22:6(4Z,7Z,10Z,12E,16Z,19Z)-OH(14)); PC(20:1(11Z)/22:6(4Z,7Z,10Z,13E,15E,19Z)-OH(17)); PC(20:1(11Z)/22:6(4Z,7Z,11E,13Z,15E,19Z)-2OH(10S,17)); PC(20:1(11Z)/22:6(4Z,8Z,10Z,13Z,16Z,19Z)-OH(7)); PC(20:1(11Z)/22:6(5Z,7Z,10Z,13Z,16Z,19Z)-OH(4)); PC(20:1(11Z)/22:6(5Z,8E,10Z,13Z,15E,19Z)-2OH(7S, 17S)); PC(20:1(11Z)/5-iso PGF2VI); PC(20:1(11Z)/6 keto-PGF1alpha); PC(20:1(11Z)/LTE4); PC(20:1(11Z)/PGD1); PC(20:1(11Z)/PGD2); PC(20:1(11Z)/PGE1); PC(20:1(11Z)/PGE2); PC(20:1(11Z)/PGF1alpha); PC(20:1(11Z)/PGF2alpha); PC(20:1(11Z)/PGJ2); PC(20:1(11Z)/TXB2); PC(20:2(11Z,14Z)/18:1(12Z)-2OH(9,10)); PC(20:2(11Z,14Z)/18:1(12Z)-O(9S,10R)); PC(20:2(11Z,14Z)/18:1(9Z)-O(12,13)); PC(20:2(11Z,14Z)/18:2(10E,12Z)+=O(9)); PC(20:2(11Z,14Z)/18:2(9Z,11E)+=O(13)); PC(20:2(11Z,14Z)/18:3(10,12,15)-OH(9)); PC(20:2(11Z,14Z)/18:3(9,11,15)-OH(13)); PC(20:2(11Z,14Z)/20:3(5Z,11Z,14Z)-O(8,9)); PC(20:2(11Z,14Z)/20:3(5Z,8Z,11Z)-O(14R,15S)); PC(20:2(11Z,14Z)/20:3(5Z,8Z,14Z)-O(11S,12R)); PC(20:2(11Z,14Z)/20:3(6,8,11)-OH(5)); PC(20:2(11Z,14Z)/20:3(8Z,11Z,14Z)-2OH(5,6)); PC(20:2(11Z,14Z)/20:3(8Z,11Z,14Z)-O(5,6)); PC(20:2(11Z,14Z)/20:4(5E,8Z,12Z,14Z)-OH(11R)); PC(20:2(11Z,14Z)/20:4(5Z,7E,11Z,14Z)-OH(9)); PC(20:2(11Z,14Z)/20:4(5Z,8Z,10E,14Z)-OH(12S)); PC(20:2(11Z,14Z)/20:4(5Z,8Z,11Z,13E)+=O(15)); PC(20:2(11Z,14Z)/20:4(5Z,8Z,11Z,13E)-OH(15S)); PC(20:2(11Z,14Z)/20:4(5Z,8Z,11Z,14Z)-OH(16R)); PC(20:2(11Z,14Z)/20:4(5Z,8Z,11Z,14Z)-OH(17)); PC(20:2(11Z,14Z)/20:4(5Z,8Z,11Z,14Z)-OH(18R)); PC(20:2(11Z,14Z)/20:4(5Z,8Z,11Z,14Z)-OH(19S)); PC(20:2(11Z,14Z)/20:4(5Z,8Z,11Z,14Z)-OH(20)); PC(20:2(11Z,14Z)/20:4(6E,8Z,11Z,13E)-2OH(5S,15S)); PC(20:2(11Z,14Z)/20:4(6E,8Z,11Z,14Z)+=O(5)); PC(20:2(11Z,14Z)/20:4(6E,8Z,11Z,14Z)-OH(5S)); PC(20:2(11Z,14Z)/20:4(6Z,8E,10E,14Z)-2OH(5S,12R)); PC(20:2(11Z,14Z)/20:4(7E,9E,11Z,13E)-3OH(5S,6R,15S)); PC(20:2(11Z,14Z)/20:4(8Z,11Z,14Z,17Z)-2OH(5S,6R)); PC(20:2(11Z,14Z)/20:5(5Z,8Z,10E,14Z,17Z)-OH(12)); PC(20:2(11Z,14Z)/20:5(5Z,8Z,11Z,14Z,16E)-OH(18)); PC(20:2(11Z,14Z)/20:5(5Z,8Z,11Z,14Z,16E)-OH(18R)); PC(20:2(11Z,14Z)/20:5(6E,8Z,11Z,14Z,17Z)-OH(5)); PC(20:2(11Z,14Z)/20:5(7Z,9Z,11E,13E,17Z)-3OH(5,6,15)); PC(20:2(11Z,14Z)/22:5(4Z,7Z,10Z,13Z,19Z)-O(16,17)); PC(20:2(11Z,14Z)/22:6(4Z,7Z,10Z,12E,16Z,19Z)-OH(14)); PC(20:2(11Z,14Z)/22:6(4Z,7Z,10Z,13E,15E,19Z)-OH(17)); PC(20:2(11Z,14Z)/22:6(4Z,7Z,11E,13Z,15E,19Z)-2OH(10S,17)); PC(20:2(11Z,14Z)/22:6(4Z,8Z,10Z,13Z,16Z,19Z)-OH(7)); PC(20:2(11Z,14Z)/22:6(5Z,7Z,10Z,13Z,16Z,19Z)-OH(4)); PC(20:2(11Z,14Z)/22:6(5Z,8E,10Z,13Z,15E,19Z)-2OH(7S, 17S)); PC(20:2(11Z,14Z)/5-iso PGF2VI); PC(20:2(11Z,14Z)/6 keto-PGF1alpha); PC(20:2(11Z,14Z)/LTE4); PC(20:2(11Z,14Z)/PGD1); PC(20:2(11Z,14Z)/PGD2); PC(20:2(11Z,14Z)/PGE1); PC(20:2(11Z,14Z)/PGE2); PC(20:2(11Z,14Z)/PGF1alpha); PC(20:2(11Z,14Z)/PGF2alpha); PC(20:2(11Z,14Z)/PGJ2); PC(20:2(11Z,14Z)/TXB2); PC(20:3(5Z,11Z,14Z)-O(8,9)/14:0); PC(20:3(5Z,11Z,14Z)-O(8,9)/14:1(9Z)); PC(20:3(5Z,11Z,14Z)-O(8,9)/15:0); PC(20:3(5Z,11Z,14Z)-O(8,9)/16:0); PC(20:3(5Z,11Z,14Z)-O(8,9)/16:1(9Z)); PC(20:3(5Z,11Z,14Z)-O(8,9)/17:0); PC(20:3(5Z,11Z,14Z)-O(8,9)/18:0); PC(20:3(5Z,11Z,14Z)-O(8,9)/18:1(11Z)); PC(20:3(5Z,11Z,14Z)-O(8,9)/18:1(9Z)); PC(20:3(5Z,11Z,14Z)-O(8,9)/18:2(9Z,12Z)); PC(20:3(5Z,11Z,14Z)-O(8,9)/18:3(6Z,9Z,12Z)); PC(20:3(5Z,11Z,14Z)-O(8,9)/18:3(9Z,12Z,15Z)); PC(20:3(5Z,11Z,14Z)-O(8,9)/18:4(6Z,9Z,12Z,15Z)); PC(20:3(5Z,11Z,14Z)-O(8,9)/20:0); PC(20:3(5Z,11Z,14Z)-O(8,9)/20:1(11Z)); PC(20:3(5Z,11Z,14Z)-O(8,9)/20:2(11Z,14Z)); PC(20:3(5Z,11Z,14Z)-O(8,9)/20:3(8Z,11Z,14Z)); PC(20:3(5Z,11Z,14Z)-O(8,9)/20:4(5Z,8Z,11Z,14Z)); PC(20:3(5Z,11Z,14Z)-O(8,9)/20:4(8Z,11Z,14Z,17Z)); PC(20:3(5Z,11Z,14Z)-O(8,9)/20:5(5Z,8Z,11Z,14Z,17Z)); PC(20:3(5Z,11Z,14Z)-O(8,9)/22:0); PC(20:3(5Z,11Z,14Z)-O(8,9)/22:1(13Z)); PC(20:3(5Z,11Z,14Z)-O(8,9)/22:2(13Z,16Z)); PC(20:3(5Z,11Z,14Z)-O(8,9)/22:3(10Z,13Z,16Z)); PC(20:3(5Z,11Z,14Z)-O(8,9)/22:4(7Z,10Z,13Z,16Z)); PC(20:3(5Z,11Z,14Z)-O(8,9)/22:5(4Z,7Z,10Z,13Z,16Z)); PC(20:3(5Z,11Z,14Z)-O(8,9)/22:5(7Z,10Z,13Z,16Z,19Z)); PC(20:3(5Z,11Z,14Z)-O(8,9)/22:6(4Z,7Z,10Z,13Z,16Z,19Z)); PC(20:3(5Z,11Z,14Z)-O(8,9)/24:0); PC(20:3(5Z,11Z,14Z)-O(8,9)/24:1(15Z)); PC(20:3(5Z,11Z,14Z)-O(8,9)/2:0); PC(20:3(5Z,11Z,14Z)-O(8,9)/DiMe(11,3)); PC(20:3(5Z,11Z,14Z)-O(8,9)/DiMe(11,5)); PC(20:3(5Z,11Z,14Z)-O(8,9)/DiMe(13,5)); PC(20:3(5Z,11Z,14Z)-O(8,9)/DiMe(9,3)); PC(20:3(5Z,11Z,14Z)-O(8,9)/DiMe(9,5)); PC(20:3(5Z,11Z,14Z)-O(8,9)/P-16:0); PC(20:3(5Z,11Z,14Z)-O(8,9)/P-18:0); PC(20:3(5Z,11Z,14Z)-O(8,9)/P-18:1(11Z)); PC(20:3(5Z,11Z,14Z)-O(8,9)/P-18:1(9Z)); PC(20:3(5Z,8Z,11Z)-O(14R,15S)/14:0); PC(20:3(5Z,8Z,11Z)-O(14R,15S)/14:1(9Z)); PC(20:3(5Z,8Z,11Z)-O(14R,15S)/15:0); PC(20:3(5Z,8Z,11Z)-O(14R,15S)/16:0); PC(20:3(5Z,8Z,11Z)-O(14R,15S)/16:1(9Z)); PC(20:3(5Z,8Z,11Z)-O(14R,15S)/17:0); PC(20:3(5Z,8Z,11Z)-O(14R,15S)/18:0); PC(20:3(5Z,8Z,11Z)-O(14R,15S)/18:1(11Z)); PC(20:3(5Z,8Z,11Z)-O(14R,15S)/18:1(9Z)); PC(20:3(5Z,8Z,11Z)-O(14R,15S)/18:2(9Z,12Z)); PC(20:3(5Z,8Z,11Z)-O(14R,15S)/18:3(6Z,9Z,12Z)); PC(20:3(5Z,8Z,11Z)-O(14R,15S)/18:3(9Z,12Z,15Z)); PC(20:3(5Z,8Z,11Z)-O(14R,15S)/18:4(6Z,9Z,12Z,15Z)); PC(20:3(5Z,8Z,11Z)-O(14R,15S)/20:0); PC(20:3(5Z,8Z,11Z)-O(14R,15S)/20:1(11Z)); PC(20:3(5Z,8Z,11Z)-O(14R,15S)/20:2(11Z,14Z)); PC(20:3(5Z,8Z,11Z)-O(14R,15S)/20:3(5Z,8Z,11Z)); PC(20:3(5Z,8Z,11Z)-O(14R,15S)/20:3(8Z,11Z,14Z)); PC(20:3(5Z,8Z,11Z)-O(14R,15S)/20:4(5Z,8Z,11Z,14Z)); PC(20:3(5Z,8Z,11Z)-O(14R,15S)/20:4(8Z,11Z,14Z,17Z)); PC(20:3(5Z,8Z,11Z)-O(14R,15S)/20:5(5Z,8Z,11Z,14Z,17Z)); PC(20:3(5Z,8Z,11Z)-O(14R,15S)/22:0); PC(20:3(5Z,8Z,11Z)-O(14R,15S)/22:1(13Z)); PC(20:3(5Z,8Z,11Z)-O(14R,15S)/22:2(13Z,16Z)); PC(20:3(5Z,8Z,11Z)-O(14R,15S)/22:3(10Z,13Z,16Z)); PC(20:3(5Z,8Z,11Z)-O(14R,15S)/22:4(7Z,10Z,13Z,16Z)); PC(20:3(5Z,8Z,11Z)-O(14R,15S)/22:5(4Z,7Z,10Z,13Z,16Z)); PC(20:3(5Z,8Z,11Z)-O(14R,15S)/22:5(7Z,10Z,13Z,16Z,19Z)); PC(20:3(5Z,8Z,11Z)-O(14R,15S)/22:6(4Z,7Z,10Z,13Z,16Z,19Z)); PC(20:3(5Z,8Z,11Z)-O(14R,15S)/24:0); PC(20:3(5Z,8Z,11Z)-O(14R,15S)/24:1(15Z)); PC(20:3(5Z,8Z,11Z)-O(14R,15S)/2:0); PC(20:3(5Z,8Z,11Z)-O(14R,15S)/DiMe(11,3)); PC(20:3(5Z,8Z,11Z)-O(14R,15S)/DiMe(11,5)); PC(20:3(5Z,8Z,11Z)-O(14R,15S)/DiMe(13,5)); PC(20:3(5Z,8Z,11Z)-O(14R,15S)/DiMe(9,3)); PC(20:3(5Z,8Z,11Z)-O(14R,15S)/DiMe(9,5)); PC(20:3(5Z,8Z,11Z)-O(14R,15S)/P-16:0); PC(20:3(5Z,8Z,11Z)-O(14R,15S)/P-18:0); PC(20:3(5Z,8Z,11Z)-O(14R,15S)/P-18:1(11Z)); PC(20:3(5Z,8Z,11Z)-O(14R,15S)/P-18:1(9Z)); PC(20:3(5Z,8Z,11Z)/18:1(12Z)-2OH(9,10)); PC(20:3(5Z,8Z,11Z)/18:1(12Z)-O(9S,10R)); PC(20:3(5Z,8Z,11Z)/18:1(9Z)-O(12,13)); PC(20:3(5Z,8Z,11Z)/18:2(10E,12Z)+=O(9)); PC(20:3(5Z,8Z,11Z)/18:2(9Z,11E)+=O(13)); PC(20:3(5Z,8Z,11Z)/18:3(10,12,15)-OH(9)); PC(20:3(5Z,8Z,11Z)/18:3(9,11,15)-OH(13)); PC(20:3(5Z,8Z,11Z)/20:3(5Z,11Z,14Z)-O(8,9)); PC(20:3(5Z,8Z,11Z)/20:3(5Z,8Z,11Z)-O(14R,15S)); PC(20:3(5Z,8Z,11Z)/20:3(5Z,8Z,14Z)-O(11S,12R)); PC(20:3(5Z,8Z,11Z)/20:3(6,8,11)-OH(5)); PC(20:3(5Z,8Z,11Z)/20:3(8Z,11Z,14Z)-2OH(5,6)); PC(20:3(5Z,8Z,11Z)/20:3(8Z,11Z,14Z)-O(5,6)); PC(20:3(5Z,8Z,11Z)/20:4(5E,8Z,12Z,14Z)-OH(11R)); PC(20:3(5Z,8Z,11Z)/20:4(5Z,7E,11Z,14Z)-OH(9)); PC(20:3(5Z,8Z,11Z)/20:4(5Z,8Z,10E,14Z)-OH(12S)); PC(20:3(5Z,8Z,11Z)/20:4(5Z,8Z,11Z,13E)+=O(15)); PC(20:3(5Z,8Z,11Z)/20:4(5Z,8Z,11Z,13E)-OH(15S)); PC(20:3(5Z,8Z,11Z)/20:4(5Z,8Z,11Z,14Z)-OH(16R)); PC(20:3(5Z,8Z,11Z)/20:4(5Z,8Z,11Z,14Z)-OH(17)); PC(20:3(5Z,8Z,11Z)/20:4(5Z,8Z,11Z,14Z)-OH(18R)); PC(20:3(5Z,8Z,11Z)/20:4(5Z,8Z,11Z,14Z)-OH(19S)); PC(20:3(5Z,8Z,11Z)/20:4(5Z,8Z,11Z,14Z)-OH(20)); PC(20:3(5Z,8Z,11Z)/20:4(6E,8Z,11Z,13E)-2OH(5S,15S)); PC(20:3(5Z,8Z,11Z)/20:4(6E,8Z,11Z,14Z)+=O(5)); PC(20:3(5Z,8Z,11Z)/20:4(6E,8Z,11Z,14Z)-OH(5S)); PC(20:3(5Z,8Z,11Z)/20:4(6Z,8E,10E,14Z)-2OH(5S,12R)); PC(20:3(5Z,8Z,11Z)/20:4(7E,9E,11Z,13E)-3OH(5S,6R,15S)); PC(20:3(5Z,8Z,11Z)/20:4(8Z,11Z,14Z,17Z)-2OH(5S,6R)); PC(20:3(5Z,8Z,11Z)/20:5(5Z,8Z,10E,14Z,17Z)-OH(12)); PC(20:3(5Z,8Z,11Z)/20:5(5Z,8Z,11Z,14Z,16E)-OH(18)); PC(20:3(5Z,8Z,11Z)/20:5(5Z,8Z,11Z,14Z,16E)-OH(18R)); PC(20:3(5Z,8Z,11Z)/20:5(6E,8Z,11Z,14Z,17Z)-OH(5)); PC(20:3(5Z,8Z,11Z)/20:5(7Z,9Z,11E,13E,17Z)-3OH(5,6,15)); PC(20:3(5Z,8Z,11Z)/22:5(4Z,7Z,10Z,13Z,19Z)-O(16,17)); PC(20:3(5Z,8Z,11Z)/22:6(4Z,7Z,10Z,12E,16Z,19Z)-OH(14)); PC(20:3(5Z,8Z,11Z)/22:6(4Z,7Z,10Z,13E,15E,19Z)-OH(17)); PC(20:3(5Z,8Z,11Z)/22:6(4Z,7Z,11E,13Z,15E,19Z)-2OH(10S,17)); PC(20:3(5Z,8Z,11Z)/22:6(4Z,8Z,10Z,13Z,16Z,19Z)-OH(7)); PC(20:3(5Z,8Z,11Z)/22:6(5Z,7Z,10Z,13Z,16Z,19Z)-OH(4)); PC(20:3(5Z,8Z,11Z)/22:6(5Z,8E,10Z,13Z,15E,19Z)-2OH(7S, 17S)); PC(20:3(5Z,8Z,11Z)/5-iso PGF2VI); PC(20:3(5Z,8Z,11Z)/6 keto-PGF1alpha); PC(20:3(5Z,8Z,11Z)/LTE4); PC(20:3(5Z,8Z,11Z)/PGD1); PC(20:3(5Z,8Z,11Z)/PGD2); PC(20:3(5Z,8Z,11Z)/PGE1); PC(20:3(5Z,8Z,11Z)/PGE2); PC(20:3(5Z,8Z,11Z)/PGF1alpha); PC(20:3(5Z,8Z,11Z)/PGF2alpha); PC(20:3(5Z,8Z,11Z)/PGJ2); PC(20:3(5Z,8Z,11Z)/TXB2); PC(20:3(5Z,8Z,14Z)-O(11S,12R)/14:0); PC(20:3(5Z,8Z,14Z)-O(11S,12R)/14:1(9Z)); PC(20:3(5Z,8Z,14Z)-O(11S,12R)/15:0); PC(20:3(5Z,8Z,14Z)-O(11S,12R)/16:0); PC(20:3(5Z,8Z,14Z)-O(11S,12R)/16:1(9Z)); PC(20:3(5Z,8Z,14Z)-O(11S,12R)/17:0); PC(20:3(5Z,8Z,14Z)-O(11S,12R)/18:0); PC(20:3(5Z,8Z,14Z)-O(11S,12R)/18:1(11Z)); PC(20:3(5Z,8Z,14Z)-O(11S,12R)/18:1(9Z)); PC(20:3(5Z,8Z,14Z)-O(11S,12R)/18:2(9Z,12Z)); PC(20:3(5Z,8Z,14Z)-O(11S,12R)/18:3(6Z,9Z,12Z)); PC(20:3(5Z,8Z,14Z)-O(11S,12R)/18:3(9Z,12Z,15Z)); PC(20:3(5Z,8Z,14Z)-O(11S,12R)/18:4(6Z,9Z,12Z,15Z)); PC(20:3(5Z,8Z,14Z)-O(11S,12R)/20:0); PC(20:3(5Z,8Z,14Z)-O(11S,12R)/20:1(11Z)); PC(20:3(5Z,8Z,14Z)-O(11S,12R)/20:2(11Z,14Z)); PC(20:3(5Z,8Z,14Z)-O(11S,12R)/20:3(5Z,8Z,11Z)); PC(20:3(5Z,8Z,14Z)-O(11S,12R)/20:3(8Z,11Z,14Z)); PC(20:3(5Z,8Z,14Z)-O(11S,12R)/20:4(5Z,8Z,11Z,14Z)); PC(20:3(5Z,8Z,14Z)-O(11S,12R)/20:4(8Z,11Z,14Z,17Z)); PC(20:3(5Z,8Z,14Z)-O(11S,12R)/20:5(5Z,8Z,11Z,14Z,17Z)); PC(20:3(5Z,8Z,14Z)-O(11S,12R)/22:0); PC(20:3(5Z,8Z,14Z)-O(11S,12R)/22:1(13Z)); PC(20:3(5Z,8Z,14Z)-O(11S,12R)/22:2(13Z,16Z)); PC(20:3(5Z,8Z,14Z)-O(11S,12R)/22:3(10Z,13Z,16Z)); PC(20:3(5Z,8Z,14Z)-O(11S,12R)/22:4(7Z,10Z,13Z,16Z)); PC(20:3(5Z,8Z,14Z)-O(11S,12R)/22:5(4Z,7Z,10Z,13Z,16Z)); PC(20:3(5Z,8Z,14Z)-O(11S,12R)/22:5(7Z,10Z,13Z,16Z,19Z)); PC(20:3(5Z,8Z,14Z)-O(11S,12R)/22:6(4Z,7Z,10Z,13Z,16Z,19Z)); PC(20:3(5Z,8Z,14Z)-O(11S,12R)/24:0); PC(20:3(5Z,8Z,14Z)-O(11S,12R)/24:1(15Z)); PC(20:3(5Z,8Z,14Z)-O(11S,12R)/2:0); PC(20:3(5Z,8Z,14Z)-O(11S,12R)/DiMe(11,3)); PC(20:3(5Z,8Z,14Z)-O(11S,12R)/DiMe(11,5)); PC(20:3(5Z,8Z,14Z)-O(11S,12R)/DiMe(13,5)); PC(20:3(5Z,8Z,14Z)-O(11S,12R)/DiMe(9,3)); PC(20:3(5Z,8Z,14Z)-O(11S,12R)/DiMe(9,5)); PC(20:3(5Z,8Z,14Z)-O(11S,12R)/P-16:0); PC(20:3(5Z,8Z,14Z)-O(11S,12R)/P-18:0); PC(20:3(5Z,8Z,14Z)-O(11S,12R)/P-18:1(11Z)); PC(20:3(5Z,8Z,14Z)-O(11S,12R)/P-18:1(9Z)); PC(20:3(6,8,11)-OH(5)/14:0); PC(20:3(6,8,11)-OH(5)/14:1(9Z)); PC(20:3(6,8,11)-OH(5)/15:0); PC(20:3(6,8,11)-OH(5)/16:0); PC(20:3(6,8,11)-OH(5)/16:1(9Z)); PC(20:3(6,8,11)-OH(5)/17:0); PC(20:3(6,8,11)-OH(5)/18:0); PC(20:3(6,8,11)-OH(5)/18:1(11Z)); PC(20:3(6,8,11)-OH(5)/18:1(9Z)); PC(20:3(6,8,11)-OH(5)/18:2(9Z,12Z)); PC(20:3(6,8,11)-OH(5)/18:3(6Z,9Z,12Z)); PC(20:3(6,8,11)-OH(5)/18:3(9Z,12Z,15Z)); PC(20:3(6,8,11)-OH(5)/18:4(6Z,9Z,12Z,15Z)); PC(20:3(6,8,11)-OH(5)/20:0); PC(20:3(6,8,11)-OH(5)/20:1(11Z)); PC(20:3(6,8,11)-OH(5)/20:2(11Z,14Z)); PC(20:3(6,8,11)-OH(5)/20:3(5Z,8Z,11Z)); PC(20:3(6,8,11)-OH(5)/20:3(8Z,11Z,14Z)); PC(20:3(6,8,11)-OH(5)/20:4(5Z,8Z,11Z,14Z)); PC(20:3(6,8,11)-OH(5)/20:4(8Z,11Z,14Z,17Z)); PC(20:3(6,8,11)-OH(5)/20:5(5Z,8Z,11Z,14Z,17Z)); PC(20:3(6,8,11)-OH(5)/22:0); PC(20:3(6,8,11)-OH(5)/22:1(13Z)); PC(20:3(6,8,11)-OH(5)/22:2(13Z,16Z)); PC(20:3(6,8,11)-OH(5)/22:3(10Z,13Z,16Z)); PC(20:3(6,8,11)-OH(5)/22:4(7Z,10Z,13Z,16Z)); PC(20:3(6,8,11)-OH(5)/22:5(4Z,7Z,10Z,13Z,16Z)); PC(20:3(6,8,11)-OH(5)/22:5(7Z,10Z,13Z,16Z,19Z)); PC(20:3(6,8,11)-OH(5)/22:6(4Z,7Z,10Z,13Z,16Z,19Z)); PC(20:3(6,8,11)-OH(5)/24:0); PC(20:3(6,8,11)-OH(5)/24:1(15Z)); PC(20:3(6,8,11)-OH(5)/2:0); PC(20:3(6,8,11)-OH(5)/DiMe(11,3)); PC(20:3(6,8,11)-OH(5)/DiMe(11,5)); PC(20:3(6,8,11)-OH(5)/DiMe(13,5)); PC(20:3(6,8,11)-OH(5)/DiMe(9,3)); PC(20:3(6,8,11)-OH(5)/DiMe(9,5)); PC(20:3(6,8,11)-OH(5)/P-16:0); PC(20:3(6,8,11)-OH(5)/P-18:0); PC(20:3(6,8,11)-OH(5)/P-18:1(11Z)); PC(20:3(6,8,11)-OH(5)/P-18:1(9Z)); PC(20:3(8Z,11Z,14Z)-2OH(5,6)/14:0); PC(20:3(8Z,11Z,14Z)-2OH(5,6)/14:1(9Z)); PC(20:3(8Z,11Z,14Z)-2OH(5,6)/15:0); PC(20:3(8Z,11Z,14Z)-2OH(5,6)/16:0); PC(20:3(8Z,11Z,14Z)-2OH(5,6)/16:1(9Z)); PC(20:3(8Z,11Z,14Z)-2OH(5,6)/17:0); PC(20:3(8Z,11Z,14Z)-2OH(5,6)/18:0); PC(20:3(8Z,11Z,14Z)-2OH(5,6)/18:1(11Z)); PC(20:3(8Z,11Z,14Z)-2OH(5,6)/18:1(9Z)); PC(20:3(8Z,11Z,14Z)-2OH(5,6)/18:2(9Z,12Z)); PC(20:3(8Z,11Z,14Z)-2OH(5,6)/18:3(6Z,9Z,12Z)); PC(20:3(8Z,11Z,14Z)-2OH(5,6)/18:3(9Z,12Z,15Z)); PC(20:3(8Z,11Z,14Z)-2OH(5,6)/18:4(6Z,9Z,12Z,15Z)); PC(20:3(8Z,11Z,14Z)-2OH(5,6)/20:0); PC(20:3(8Z,11Z,14Z)-2OH(5,6)/20:1(11Z)); PC(20:3(8Z,11Z,14Z)-2OH(5,6)/20:2(11Z,14Z)); PC(20:3(8Z,11Z,14Z)-2OH(5,6)/20:3(5Z,8Z,11Z)); PC(20:3(8Z,11Z,14Z)-2OH(5,6)/20:3(8Z,11Z,14Z)); PC(20:3(8Z,11Z,14Z)-2OH(5,6)/20:4(5Z,8Z,11Z,14Z)); PC(20:3(8Z,11Z,14Z)-2OH(5,6)/20:4(8Z,11Z,14Z,17Z)); PC(20:3(8Z,11Z,14Z)-2OH(5,6)/20:5(5Z,8Z,11Z,14Z,17Z)); PC(20:3(8Z,11Z,14Z)-2OH(5,6)/22:0); PC(20:3(8Z,11Z,14Z)-2OH(5,6)/22:1(13Z)); PC(20:3(8Z,11Z,14Z)-2OH(5,6)/22:2(13Z,16Z)); PC(20:3(8Z,11Z,14Z)-2OH(5,6)/22:3(10Z,13Z,16Z)); PC(20:3(8Z,11Z,14Z)-2OH(5,6)/22:4(7Z,10Z,13Z,16Z)); PC(20:3(8Z,11Z,14Z)-2OH(5,6)/22:5(4Z,7Z,10Z,13Z,16Z)); PC(20:3(8Z,11Z,14Z)-2OH(5,6)/22:5(7Z,10Z,13Z,16Z,19Z)); PC(20:3(8Z,11Z,14Z)-2OH(5,6)/22:6(4Z,7Z,10Z,13Z,16Z,19Z)); PC(20:3(8Z,11Z,14Z)-2OH(5,6)/24:0); PC(20:3(8Z,11Z,14Z)-2OH(5,6)/24:1(15Z)); PC(20:3(8Z,11Z,14Z)-2OH(5,6)/2:0); PC(20:3(8Z,11Z,14Z)-2OH(5,6)/DiMe(11,3)); PC(20:3(8Z,11Z,14Z)-2OH(5,6)/DiMe(11,5)); PC(20:3(8Z,11Z,14Z)-2OH(5,6)/DiMe(13,5)); PC(20:3(8Z,11Z,14Z)-2OH(5,6)/DiMe(9,3)); PC(20:3(8Z,11Z,14Z)-2OH(5,6)/DiMe(9,5)); PC(20:3(8Z,11Z,14Z)-2OH(5,6)/P-16:0); PC(20:3(8Z,11Z,14Z)-2OH(5,6)/P-18:0); PC(20:3(8Z,11Z,14Z)-2OH(5,6)/P-18:1(11Z)); PC(20:3(8Z,11Z,14Z)-2OH(5,6)/P-18:1(9Z)); PC(20:3(8Z,11Z,14Z)-O(5,6)/14:0); PC(20:3(8Z,11Z,14Z)-O(5,6)/14:1(9Z)); PC(20:3(8Z,11Z,14Z)-O(5,6)/15:0); PC(20:3(8Z,11Z,14Z)-O(5,6)/16:0); PC(20:3(8Z,11Z,14Z)-O(5,6)/16:1(9Z)); PC(20:3(8Z,11Z,14Z)-O(5,6)/17:0); PC(20:3(8Z,11Z,14Z)-O(5,6)/18:0); PC(20:3(8Z,11Z,14Z)-O(5,6)/18:1(11Z)); PC(20:3(8Z,11Z,14Z)-O(5,6)/18:1(9Z)); PC(20:3(8Z,11Z,14Z)-O(5,6)/18:2(9Z,12Z)); PC(20:3(8Z,11Z,14Z)-O(5,6)/18:3(6Z,9Z,12Z)); PC(20:3(8Z,11Z,14Z)-O(5,6)/18:3(9Z,12Z,15Z)); PC(20:3(8Z,11Z,14Z)-O(5,6)/18:4(6Z,9Z,12Z,15Z)); PC(20:3(8Z,11Z,14Z)-O(5,6)/20:0); PC(20:3(8Z,11Z,14Z)-O(5,6)/20:1(11Z)); PC(20:3(8Z,11Z,14Z)-O(5,6)/20:2(11Z,14Z)); PC(20:3(8Z,11Z,14Z)-O(5,6)/20:3(5Z,8Z,11Z)); PC(20:3(8Z,11Z,14Z)-O(5,6)/20:3(8Z,11Z,14Z)); PC(20:3(8Z,11Z,14Z)-O(5,6)/20:4(5Z,8Z,11Z,14Z)); PC(20:3(8Z,11Z,14Z)-O(5,6)/20:4(8Z,11Z,14Z,17Z)); PC(20:3(8Z,11Z,14Z)-O(5,6)/20:5(5Z,8Z,11Z,14Z,17Z)); PC(20:3(8Z,11Z,14Z)-O(5,6)/22:0); PC(20:3(8Z,11Z,14Z)-O(5,6)/22:1(13Z)); PC(20:3(8Z,11Z,14Z)-O(5,6)/22:2(13Z,16Z)); PC(20:3(8Z,11Z,14Z)-O(5,6)/22:3(10Z,13Z,16Z)); PC(20:3(8Z,11Z,14Z)-O(5,6)/22:4(7Z,10Z,13Z,16Z)); PC(20:3(8Z,11Z,14Z)-O(5,6)/22:5(4Z,7Z,10Z,13Z,16Z)); PC(20:3(8Z,11Z,14Z)-O(5,6)/22:5(7Z,10Z,13Z,16Z,19Z)); PC(20:3(8Z,11Z,14Z)-O(5,6)/22:6(4Z,7Z,10Z,13Z,16Z,19Z)); PC(20:3(8Z,11Z,14Z)-O(5,6)/24:0); PC(20:3(8Z,11Z,14Z)-O(5,6)/24:1(15Z)); PC(20:3(8Z,11Z,14Z)-O(5,6)/2:0); PC(20:3(8Z,11Z,14Z)-O(5,6)/DiMe(11,3)); PC(20:3(8Z,11Z,14Z)-O(5,6)/DiMe(11,5)); PC(20:3(8Z,11Z,14Z)-O(5,6)/DiMe(13,5)); PC(20:3(8Z,11Z,14Z)-O(5,6)/DiMe(9,3)); PC(20:3(8Z,11Z,14Z)-O(5,6)/DiMe(9,5)); PC(20:3(8Z,11Z,14Z)-O(5,6)/P-16:0); PC(20:3(8Z,11Z,14Z)-O(5,6)/P-18:0); PC(20:3(8Z,11Z,14Z)-O(5,6)/P-18:1(11Z)); PC(20:3(8Z,11Z,14Z)-O(5,6)/P-18:1(9Z)); PC(20:3(8Z,11Z,14Z)/18:1(12Z)-2OH(9,10)); PC(20:3(8Z,11Z,14Z)/18:1(12Z)-O(9S,10R)); PC(20:3(8Z,11Z,14Z)/18:1(9Z)-O(12,13)); PC(20:3(8Z,11Z,14Z)/18:2(10E,12Z)+=O(9)); PC(20:3(8Z,11Z,14Z)/18:2(9Z,11E)+=O(13)); PC(20:3(8Z,11Z,14Z)/18:3(10,12,15)-OH(9)); PC(20:3(8Z,11Z,14Z)/18:3(9,11,15)-OH(13)); PC(20:3(8Z,11Z,14Z)/20:3(5Z,11Z,14Z)-O(8,9)); PC(20:3(8Z,11Z,14Z)/20:3(5Z,8Z,11Z)-O(14R,15S)); PC(20:3(8Z,11Z,14Z)/20:3(5Z,8Z,14Z)-O(11S,12R)); PC(20:3(8Z,11Z,14Z)/20:3(6,8,11)-OH(5)); PC(20:3(8Z,11Z,14Z)/20:3(8Z,11Z,14Z)-2OH(5,6)); PC(20:3(8Z,11Z,14Z)/20:3(8Z,11Z,14Z)-O(5,6)); PC(20:3(8Z,11Z,14Z)/20:4(5E,8Z,12Z,14Z)-OH(11R)); PC(20:3(8Z,11Z,14Z)/20:4(5Z,7E,11Z,14Z)-OH(9)); PC(20:3(8Z,11Z,14Z)/20:4(5Z,8Z,10E,14Z)-OH(12S)); PC(20:3(8Z,11Z,14Z)/20:4(5Z,8Z,11Z,13E)+=O(15)); PC(20:3(8Z,11Z,14Z)/20:4(5Z,8Z,11Z,13E)-OH(15S)); PC(20:3(8Z,11Z,14Z)/20:4(5Z,8Z,11Z,14Z)-OH(16R)); PC(20:3(8Z,11Z,14Z)/20:4(5Z,8Z,11Z,14Z)-OH(17)); PC(20:3(8Z,11Z,14Z)/20:4(5Z,8Z,11Z,14Z)-OH(18R)); PC(20:3(8Z,11Z,14Z)/20:4(5Z,8Z,11Z,14Z)-OH(19S)); PC(20:3(8Z,11Z,14Z)/20:4(5Z,8Z,11Z,14Z)-OH(20)); PC(20:3(8Z,11Z,14Z)/20:4(6E,8Z,11Z,13E)-2OH(5S,15S)); PC(20:3(8Z,11Z,14Z)/20:4(6E,8Z,11Z,14Z)+=O(5)); PC(20:3(8Z,11Z,14Z)/20:4(6E,8Z,11Z,14Z)-OH(5S)); PC(20:3(8Z,11Z,14Z)/20:4(6Z,8E,10E,14Z)-2OH(5S,12R)); PC(20:3(8Z,11Z,14Z)/20:4(7E,9E,11Z,13E)-3OH(5S,6R,15S)); PC(20:3(8Z,11Z,14Z)/20:4(8Z,11Z,14Z,17Z)-2OH(5S,6R)); PC(20:3(8Z,11Z,14Z)/20:5(5Z,8Z,10E,14Z,17Z)-OH(12)); PC(20:3(8Z,11Z,14Z)/20:5(5Z,8Z,11Z,14Z,16E)-OH(18)); PC(20:3(8Z,11Z,14Z)/20:5(5Z,8Z,11Z,14Z,16E)-OH(18R)); PC(20:3(8Z,11Z,14Z)/20:5(6E,8Z,11Z,14Z,17Z)-OH(5)); PC(20:3(8Z,11Z,14Z)/20:5(7Z,9Z,11E,13E,17Z)-3OH(5,6,15)); PC(20:3(8Z,11Z,14Z)/22:5(4Z,7Z,10Z,13Z,19Z)-O(16,17)); PC(20:3(8Z,11Z,14Z)/22:6(4Z,7Z,10Z,12E,16Z,19Z)-OH(14)); PC(20:3(8Z,11Z,14Z)/22:6(4Z,7Z,10Z,13E,15E,19Z)-OH(17)); PC(20:3(8Z,11Z,14Z)/22:6(4Z,7Z,11E,13Z,15E,19Z)-2OH(10S,17)); PC(20:3(8Z,11Z,14Z)/22:6(4Z,8Z,10Z,13Z,16Z,19Z)-OH(7)); PC(20:3(8Z,11Z,14Z)/22:6(5Z,7Z,10Z,13Z,16Z,19Z)-OH(4)); PC(20:3(8Z,11Z,14Z)/22:6(5Z,8E,10Z,13Z,15E,19Z)-2OH(7S, 17S)); PC(20:3(8Z,11Z,14Z)/5-iso PGF2VI); PC(20:3(8Z,11Z,14Z)/6 keto-PGF1alpha); PC(20:3(8Z,11Z,14Z)/LTE4); PC(20:3(8Z,11Z,14Z)/PGD1); PC(20:3(8Z,11Z,14Z)/PGD2); PC(20:3(8Z,11Z,14Z)/PGE1); PC(20:3(8Z,11Z,14Z)/PGE2); PC(20:3(8Z,11Z,14Z)/PGF1alpha); PC(20:3(8Z,11Z,14Z)/PGF2alpha); PC(20:3(8Z,11Z,14Z)/PGJ2); PC(20:3(8Z,11Z,14Z)/TXB2); PC(20:4(5E,8Z,12Z,14Z)-OH(11R)/14:0); PC(20:4(5E,8Z,12Z,14Z)-OH(11R)/14:1(9Z)); PC(20:4(5E,8Z,12Z,14Z)-OH(11R)/15:0); PC(20:4(5E,8Z,12Z,14Z)-OH(11R)/16:0); PC(20:4(5E,8Z,12Z,14Z)-OH(11R)/16:1(9Z)); PC(20:4(5E,8Z,12Z,14Z)-OH(11R)/17:0); PC(20:4(5E,8Z,12Z,14Z)-OH(11R)/18:0); PC(20:4(5E,8Z,12Z,14Z)-OH(11R)/18:1(11Z)); PC(20:4(5E,8Z,12Z,14Z)-OH(11R)/18:1(9Z)); PC(20:4(5E,8Z,12Z,14Z)-OH(11R)/18:2(9Z,12Z)); PC(20:4(5E,8Z,12Z,14Z)-OH(11R)/18:3(6Z,9Z,12Z)); PC(20:4(5E,8Z,12Z,14Z)-OH(11R)/18:3(9Z,12Z,15Z)); PC(20:4(5E,8Z,12Z,14Z)-OH(11R)/18:4(6Z,9Z,12Z,15Z)); PC(20:4(5E,8Z,12Z,14Z)-OH(11R)/20:0); PC(20:4(5E,8Z,12Z,14Z)-OH(11R)/20:1(11Z)); PC(20:4(5E,8Z,12Z,14Z)-OH(11R)/20:2(11Z,14Z)); PC(20:4(5E,8Z,12Z,14Z)-OH(11R)/20:3(5Z,8Z,11Z)); PC(20:4(5E,8Z,12Z,14Z)-OH(11R)/20:3(8Z,11Z,14Z)); PC(20:4(5E,8Z,12Z,14Z)-OH(11R)/20:4(5Z,8Z,11Z,14Z)); PC(20:4(5E,8Z,12Z,14Z)-OH(11R)/20:4(8Z,11Z,14Z,17Z)); PC(20:4(5E,8Z,12Z,14Z)-OH(11R)/20:5(5Z,8Z,11Z,14Z,17Z)); PC(20:4(5E,8Z,12Z,14Z)-OH(11R)/22:0); PC(20:4(5E,8Z,12Z,14Z)-OH(11R)/22:1(13Z)); PC(20:4(5E,8Z,12Z,14Z)-OH(11R)/22:2(13Z,16Z)); PC(20:4(5E,8Z,12Z,14Z)-OH(11R)/22:3(10Z,13Z,16Z)); PC(20:4(5E,8Z,12Z,14Z)-OH(11R)/22:4(7Z,10Z,13Z,16Z)); PC(20:4(5E,8Z,12Z,14Z)-OH(11R)/22:5(4Z,7Z,10Z,13Z,16Z)); PC(20:4(5E,8Z,12Z,14Z)-OH(11R)/22:5(7Z,10Z,13Z,16Z,19Z)); PC(20:4(5E,8Z,12Z,14Z)-OH(11R)/22:6(4Z,7Z,10Z,13Z,16Z,19Z)); PC(20:4(5E,8Z,12Z,14Z)-OH(11R)/24:0); PC(20:4(5E,8Z,12Z,14Z)-OH(11R)/24:1(15Z)); PC(20:4(5E,8Z,12Z,14Z)-OH(11R)/2:0); PC(20:4(5E,8Z,12Z,14Z)-OH(11R)/DiMe(11,3)); PC(20:4(5E,8Z,12Z,14Z)-OH(11R)/DiMe(11,5)); PC(20:4(5E,8Z,12Z,14Z)-OH(11R)/DiMe(13,5)); PC(20:4(5E,8Z,12Z,14Z)-OH(11R)/DiMe(9,3)); PC(20:4(5E,8Z,12Z,14Z)-OH(11R)/DiMe(9,5)); PC(20:4(5E,8Z,12Z,14Z)-OH(11R)/P-16:0); PC(20:4(5E,8Z,12Z,14Z)-OH(11R)/P-18:0); PC(20:4(5E,8Z,12Z,14Z)-OH(11R)/P-18:1(11Z)); PC(20:4(5E,8Z,12Z,14Z)-OH(11R)/P-18:1(9Z)); PC(20:4(5Z,7E,11Z,14Z)-OH(9)/14:0); PC(20:4(5Z,7E,11Z,14Z)-OH(9)/14:1(9Z)); PC(20:4(5Z,7E,11Z,14Z)-OH(9)/15:0); PC(20:4(5Z,7E,11Z,14Z)-OH(9)/16:0); PC(20:4(5Z,7E,11Z,14Z)-OH(9)/16:1(9Z)); PC(20:4(5Z,7E,11Z,14Z)-OH(9)/17:0); PC(20:4(5Z,7E,11Z,14Z)-OH(9)/18:0)